Aminobenzoate degradation in Enterobacter cloacae subsp. dissolvens SDM
Subsystem of Path2Models BMID000000142534, a genome-scale metabolic model of Enterobacter cloacae subsp. dissolvens SDM. It holds 10 reactions and 10 genes.
The model assigns no subsystems; reactions are grouped by the KEGG pathway of their KEGG reaction, so a group may be only a fragment of its pathway. Arrows are two-way because the pipeline did not curate directions.

reaction | equation | compartment | EC | gene rule | PMID
(S)-3-Hydroxybutanoyl-CoA hydro-lyase | H2O + crotonoyl-CoA(4-) <=> (S)-3-hydroxybutanoyl-CoA(4-) | intracellular | 4.2.1.-, 4.2.1.116, 4.2.1.17, 4.2.1.55 | A3UG_10365 or A3UG_16295 or A3UG_21950 | -
4-Nitrophenyl phosphate phosphohydrolase | H2O + 4-nitrophenyl phosphate <=> H(+) + 4-nitrophenolate + phosphate | intracellular | 3.1.3.1, 3.1.3.2, 3.1.3.41 | A3UG_04820 or A3UG_01540 | -
Benzoyl phosphate phosphohydrolase | H2O + Benzoyl phosphate <=> 2 H(+) + benzoate + phosphate | intracellular | 3.6.1.7 | A3UG_07885 | -
benzoylformate carboxy-lyase (benzaldehyde-forming) | H(+) + phenylglyoxylate <=> CO(2) + benzaldehyde | intracellular | 4.1.1.7 | A3UG_05905 | -
Anthranilate,NADH:oxygen oxidoreductase (1,2-hydroxylating, deaminating, decarboxylating) | 3 H(+) + NADH(2-) + anthranilate + dioxygen <=> CO(2) + NH4(+) + catechol + NAD(+) | intracellular | 1.14.12.1 | A3UG_18830 | -
Anthranilate,NADPH:oxygen oxidoreductase (1,2-hydroxylating, deaminating, decarboxylating) | 3 H(+) + anthranilate + dioxygen + NADPH <=> CO(2) + NH4(+) + catechol + NADP(+) | intracellular | 1.14.12.1 | A3UG_18830 | -
4-Hydroxybenzoylformate carboxy-lyase | H(+) + 4-hydroxyphenylglyoxylate <=> CO(2) + 4-hydroxybenzaldehyde | intracellular | 4.1.1.7 | A3UG_05905 | -
vanillate:oxygen oxidoreductase (demethylating) | H2O + 3,4-dihydroxybenzoate + formaldehyde + NAD(+) <=> H(+) + NADH(2-) + dioxygen + vanillate | intracellular | 1.14.13.82 | A3UG_07935 or A3UG_07940 | -
R07668 | H(+) + cob(I)alamin + vanillate <=> 3,4-dihydroxybenzoate + Methylcobalamin | intracellular | 2.1.1.- | A3UG_07935 or A3UG_07940 | -
RXN-2.c | 3,4-dihydroxybenzoate + 5-methyltetrahydrofolate(2-) <=> (6S)-5,6,7,8-tetrahydrofolate + vanillate | intracellular | 2.1.1.- | A3UG_07935 or A3UG_07940 | -